Murein Recycling in an organism or community that the file does not name
Subsystem of 125 (SBRG/bigg_models), a genome-scale metabolic model of an organism or community that the file does not name. It holds 38 reactions and 29 genes.

1. D-alanine-D-alanine dipeptidase (ALAALAD), EC 3.4.13.22
   H2O + D-Alanyl-D-alanine → 2 D-Alanine  (cytosol)
   Genes: ECB_01446

2. Murein D,D-endopeptidase (murein3px4p) (periplasm) (MDDEP2pp)
   H2O + two disacharide linked murein units, tripeptide crosslinked tetrapeptide (A2pm->D-ala) (middle of chain) → two linked disacharide tetrapeptide and tripeptide murein units (uncrosslinked, middle of chain)  (periplasm)
   Genes: ECB_03047 or ECB_02253 or ECB_02064

3. Murein lytic transglycosylase (murein4p3p) (periplasm) (MLTGY2pp)
   two linked disacharide tetrapeptide and tripeptide murein units (uncrosslinked, middle of chain) → N-Acetyl-D-glucosamine(anhydrous)N-Acetylmuramyl-tetrapeptide + N-Acetyl-D-glucosamine(anhydrous)N-Acetylmuramyl-tripeptide  (periplasm)
   Genes: ECB_01168 or mltF or ECB_02793 or ECB_04268 or ECB_02664 or ECB_02551

4. N-Acetyl-D-glucosamine(anhydrous)N-Acetylmuramyl-tripeptide amidase (periplasm) (AGM3PApp)
   H2O + N-Acetyl-D-glucosamine(anhydrous)N-Acetylmuramyl-tripeptide → N-Acetyl-D-glucosamine(anhydrous)N-Acetylmuramic acid + L-alanine-D-glutamate-meso-2,6-diaminoheptanedioate  (periplasm)
   Genes: ECB_02335 or ECB_02665 or ECB_04036

5. Tripeptide (LalaDgluMdap) transport via ABC system (periplasm) (3PEPTabcpp)
   L-alanine-D-glutamate-meso-2,6-diaminoheptanedioate [periplasm] + H2O [cytosol] + ATP [cytosol] → ADP [cytosol] + L-alanine-D-glutamate-meso-2,6-diaminoheptanedioate [cytosol] + H+ [cytosol] + Phosphate [cytosol]
   Genes: ECB_01307 and ECB_01218 and ECB_01219 and ECB_01220 and ECB_01221

6. L-alanyl-gamma-D-glutamyl-meso-diaminopimelate hydrolase (LADGMDH)
   H2O + L-alanine-D-glutamate-meso-2,6-diaminoheptanedioate → meso-2,6-Diaminoheptanedioate + L-alanine-D-glutamate  (cytosol)
   Genes: ECB_01303

7. L-alanyl-gamma-glutamate epimerase (ALAGLUE), EC 5.1.1.20
   L-alanine-D-glutamate ⇌ L-alanine-L-glutamate  (cytosol)
   Genes: ECB_01302

8. L-alanyl-gamma-L-glutamate peptidase (LALGP), EC 3.4.13.18
   H2O + L-alanine-L-glutamate → L-Glutamate + L-Alanine  (cytosol)
   Genes: ECB_00232

9. UDP-N-acetylmuramate:L-alanyl-gamma-D-glutamyl-meso-diaminopimelate ligase (UM3PL)
   UDP-N-acetylmuramate + L-alanine-D-glutamate-meso-2,6-diaminoheptanedioate + ATP → UDP-N-acetylmuramoyl-L-alanyl-D-gamma-glutamyl-meso-2,6-diaminopimelate + H+ + ADP + Phosphate  (cytosol)
   Genes: ECB_04101

10. GlcNAc-anhMurNAc transport in via proton symport (periplasm) (AGMt2pp)
   H+ [periplasm] + N-Acetyl-D-glucosamine(anhydrous)N-Acetylmuramic acid [periplasm] → N-Acetyl-D-glucosamine(anhydrous)N-Acetylmuramic acid [cytosol] + H+ [cytosol]
   Genes: ECB_00384

11. N-Acetyl-D-glucosamine(anhydrous)N-Acetylmuramyl beta -1,4-N-acetylglucosaminidase (AGMH)
   H2O + N-Acetyl-D-glucosamine(anhydrous)N-Acetylmuramic acid → N-Acetyl-D-glucosamine + 1,6-anhydrous-N-Acetylmuramate  (cytosol)
   Genes: ECB_01103

12. N-acetylglucosamine kinase (ACGAMK), EC 2.7.1.59
   N-Acetyl-D-glucosamine + ATP → N-Acetyl-D-glucosamine 6-phosphate + ADP + H+  (cytosol)
   Genes: nagK

13. 1,6-anhydrous-N-Acetylmuramate kinase (ANHMK)
   1,6-anhydrous-N-Acetylmuramate + H2O + ATP → ADP + N-acetylmuramate 6-phosphate + H+  (cytosol)
   Genes: ECB_01610

14. GlcNAc-anhMurNAc tripeptide transport in via proton symport (periplasm) (AGM3Pt2pp)
   H+ [periplasm] + N-Acetyl-D-glucosamine(anhydrous)N-Acetylmuramyl-tripeptide [periplasm] → H+ [cytosol] + N-Acetyl-D-glucosamine(anhydrous)N-Acetylmuramyl-tripeptide [cytosol]
   Genes: ECB_00384

15. N-Acetyl-D-glucosamine(anhydrous)N-Acetylmuramyl-tripeptide amidase (AGM3PA)
   N-Acetyl-D-glucosamine(anhydrous)N-Acetylmuramyl-tripeptide + H2O → N-Acetyl-D-glucosamine(anhydrous)N-Acetylmuramic acid + L-alanine-D-glutamate-meso-2,6-diaminoheptanedioate  (cytosol)
   Genes: ECB_00109

16. N-Acetyl-D-glucosamine(anhydrous)N-Acetylmuramyl-tripeptide beta -1,4-N-acetylglucosaminidase (AGM3PH)
   N-Acetyl-D-glucosamine(anhydrous)N-Acetylmuramyl-tripeptide + H2O → N-Acetyl-D-glucosamine + 1,6-anhydrous-N-Acetylmuramyl-tripeptide  (cytosol)
   Genes: ECB_01103

17. Anhydrous-N-Acetylmuramyl-tripeptide amidase (AM3PA)
   H2O + 1,6-anhydrous-N-Acetylmuramyl-tripeptide → L-alanine-D-glutamate-meso-2,6-diaminoheptanedioate + 1,6-anhydrous-N-Acetylmuramate  (cytosol)
   Genes: ECB_00109

18. N-Acetyl-D-glucosamine(anhydrous)N-Acetylmuramyl-tetrapeptide amidase (periplasm) (AGM4PApp)
   N-Acetyl-D-glucosamine(anhydrous)N-Acetylmuramyl-tetrapeptide + H2O → L-alanine-D-glutamate-meso-2,6-diaminoheptanedioate-D-alanine + N-Acetyl-D-glucosamine(anhydrous)N-Acetylmuramic acid  (periplasm)
   Genes: ECB_02335 or ECB_02665 or ECB_04036

19. Tetrapeptide L,D-carboxypeptidase (periplasm) (4PCPpp)
   H2O + L-alanine-D-glutamate-meso-2,6-diaminoheptanedioate-D-alanine → L-alanine-D-glutamate-meso-2,6-diaminoheptanedioate + D-Alanine  (periplasm)

20. Tetrapeptide (LalaDgluMdapDala) transport via ABC system (periplasm) (4PEPTabcpp)
   L-alanine-D-glutamate-meso-2,6-diaminoheptanedioate-D-alanine [periplasm] + H2O [cytosol] + ATP [cytosol] → L-alanine-D-glutamate-meso-2,6-diaminoheptanedioate-D-alanine [cytosol] + H+ [cytosol] + Phosphate [cytosol] + ADP [cytosol]
   Genes: ECB_01217 and ECB_01218 and ECB_01219 and ECB_01220 and ECB_01221

21. Tetrapeptide L,D-carboxypeptidase (4PCP)
   H2O + L-alanine-D-glutamate-meso-2,6-diaminoheptanedioate-D-alanine → D-Alanine + L-alanine-D-glutamate-meso-2,6-diaminoheptanedioate  (cytosol)
   Genes: ECB_01167

22. UDP-N-acetylmuramate:L-alanyl-gamma-D-glutamyl-meso-diaminopimelate-D-alanine ligase (UM4PL)
   L-alanine-D-glutamate-meso-2,6-diaminoheptanedioate-D-alanine + ATP + UDP-N-acetylmuramate → ADP + H+ + Phosphate + UDP-N-acetylmuramoyl-L-alanyl-D-gamma-glutamyl-meso-2,6-diaminopimelate-D-alanine  (cytosol)
   Genes: ECB_04101

23. UDP-N-acetylmuramoyl-L-alanyl-D-gamma-glutamyl-meso-2,6-diaminopimelate-D-alanine L,D-carboxypeptidase (UM4PCP)
   H2O + UDP-N-acetylmuramoyl-L-alanyl-D-gamma-glutamyl-meso-2,6-diaminopimelate-D-alanine → UDP-N-acetylmuramoyl-L-alanyl-D-gamma-glutamyl-meso-2,6-diaminopimelate + D-Alanine  (cytosol)
   Genes: ECB_01167

24. N-Acetyl-D-glucosamine(anhydrous)N-Acetylmuramyl-tetrapeptide L,D-carboxypeptidase (periplasmic) (AGM4PCPpp)
   H2O + N-Acetyl-D-glucosamine(anhydrous)N-Acetylmuramyl-tetrapeptide → D-Alanine + N-Acetyl-D-glucosamine(anhydrous)N-Acetylmuramyl-tripeptide  (periplasm)

25. GlcNAc-anhMurNAc tetrapeptide transport in via proton symport (periplasm) (AGM4Pt2pp)
   H+ [periplasm] + N-Acetyl-D-glucosamine(anhydrous)N-Acetylmuramyl-tetrapeptide [periplasm] → N-Acetyl-D-glucosamine(anhydrous)N-Acetylmuramyl-tetrapeptide [cytosol] + H+ [cytosol]
   Genes: ECB_00384

26. N-Acetyl-D-glucosamine(anhydrous)N-Acetylmuramyl-tetrapeptide amidase (AGM4PA)
   H2O + N-Acetyl-D-glucosamine(anhydrous)N-Acetylmuramyl-tetrapeptide → N-Acetyl-D-glucosamine(anhydrous)N-Acetylmuramic acid + L-alanine-D-glutamate-meso-2,6-diaminoheptanedioate-D-alanine  (cytosol)
   Genes: ECB_00109

27. N-Acetyl-D-glucosamine(anhydrous)N-Acetylmuramyl-tetrapeptide L,D-carboxypeptidase (AGM4PCP)
   H2O + N-Acetyl-D-glucosamine(anhydrous)N-Acetylmuramyl-tetrapeptide → N-Acetyl-D-glucosamine(anhydrous)N-Acetylmuramyl-tripeptide + D-Alanine  (cytosol)
   Genes: ECB_01167

28. N-Acetyl-D-glucosamine(anhydrous)N-Acetylmuramyl-tetrapeptide beta -1,4-N-acetylglucosaminidase (AGM4PH)
   N-Acetyl-D-glucosamine(anhydrous)N-Acetylmuramyl-tetrapeptide + H2O → N-Acetyl-D-glucosamine + 1,6-anhydrous-N-Acetylmuramyl-tetrapeptide  (cytosol)
   Genes: ECB_01103

29. Anhydrous-N-Acetylmuramyl-tetrapeptide amidase (AM4PA)
   H2O + 1,6-anhydrous-N-Acetylmuramyl-tetrapeptide → 1,6-anhydrous-N-Acetylmuramate + L-alanine-D-glutamate-meso-2,6-diaminoheptanedioate-D-alanine  (cytosol)
   Genes: ECB_00109

30. Anhydrous-N-Acetylmuramyl-tetrapeptide L,D-carboxypeptidase (AM4PCP)
   H2O + 1,6-anhydrous-N-Acetylmuramyl-tetrapeptide → 1,6-anhydrous-N-Acetylmuramyl-tripeptide + D-Alanine  (cytosol)
   Genes: ECB_01167

31. Murein D,D-endopeptidase (murein5px4p) (periplasm) (MDDEP3pp)
   two disacharide linked murein units, pentapeptide crosslinked tetrapeptide (A2pm->D-ala) (middle of chain) + H2O → two linked disacharide pentapeptide and tetrapeptide murein units (uncrosslinked, middle of chain)  (periplasm)
   Genes: ECB_03047 or ECB_02253 or ECB_02064

32. Murein D,D-endopeptidase (murein4px4px4p) (periplasm) (MDDEP4pp)
   three disacharide linked murein units (tetrapeptide crosslinked tetrapeptide (A2pm->D-ala) & tetrapeptide corsslinked tetrapeptide (A2pm->D-ala)) (middle of chain) + H2O → three disacharide linked murein units (tetrapeptide crosslinked tetrapeptide (A2pm->D-ala), one uncrosslinked tetrapaptide) (middle of chain)  (periplasm)
   Genes: ECB_03047 or ECB_02253 or ECB_02064

33. Murein lytic transglycosylase (murein4px4p4p) (periplasm) (MLTGY4pp)
   three disacharide linked murein units (tetrapeptide crosslinked tetrapeptide (A2pm->D-ala), one uncrosslinked tetrapaptide) (middle of chain) → N-Acetyl-D-glucosamine(anhydrous)N-Acetylmuramyl-tetrapeptide + two disacharide linked murein units, tetrapeptide corsslinked tetrapeptide (A2pm->D-ala) (middle of chain)  (periplasm)
   Genes: ECB_02551 or ECB_01168 or ECB_02793 or mltF or ECB_04268 or ECB_02664

34. Murein D,D-endopeptidase (murein4px4p) (periplasm) (MDDEP1pp)
   two disacharide linked murein units, tetrapeptide corsslinked tetrapeptide (A2pm->D-ala) (middle of chain) + H2O → two linked disacharide tetrapeptide murein units (uncrosslinked, middle of chain)  (periplasm)
   Genes: ECB_03047 or ECB_02253 or ECB_02064

35. Murein lytic transglycosylase (murein4p4p) (periplasm) (MLTGY1pp)
   two linked disacharide tetrapeptide murein units (uncrosslinked, middle of chain) → 2 N-Acetyl-D-glucosamine(anhydrous)N-Acetylmuramyl-tetrapeptide  (periplasm)
   Genes: mltF or ECB_02793 or ECB_04268 or ECB_02664 or ECB_02551 or ECB_01168

36. Murein L,D-endopeptidase (murein3px3p) (periplasm) (MLDEP1pp)
   H2O + two disacharide linked murein units, tripeptide crosslinked tripeptide (A2pm->A2pm) (middle of chain) → two linked disacharide tripeptide murein units (uncrosslinked, middle of chain)  (periplasm)

37. Murein lytic transglycosylase (murein3p3p) (periplasm) (MLTGY3pp)
   two linked disacharide tripeptide murein units (uncrosslinked, middle of chain) → 2 N-Acetyl-D-glucosamine(anhydrous)N-Acetylmuramyl-tripeptide  (periplasm)
   Genes: ECB_01168 or ECB_02793 or mltF or ECB_04268 or ECB_02664 or ECB_02551

38. Murein L,D-endopeptidase (murein5px3p) (periplasm) (MLDEP2pp)
   H2O + two disacharide linked murein units, pentapeptide corsslinked tripeptide (A2pm->A2pm) (middle of chain) → two linked disacharide pentapeptide and tripeptide murein units (uncrosslinked, middle of chain)  (periplasm)

Genes: ECB_01307, ECB_01218, ECB_01219, ECB_01220, ECB_01221, ECB_01167, ECB_01217, nagK, ECB_00109, ECB_02335, ECB_02665, ECB_04036, ECB_01103, ECB_00384, ECB_01446, ECB_01302, ECB_01610, ECB_01303, ECB_00232, ECB_03047, ECB_02253, ECB_02064, mltF, ECB_02793, ECB_04268, ECB_02664, ECB_02551, ECB_01168, ECB_04101